diacylglycerol and triacylglycerol biosynthesis in an organism or community that the file does not name
Subsystem of Ectocarpus_Saccharina_orthofinder (natJimenez/eukaryo_methods), a genome-scale metabolic model of an organism or community that the file does not name. It holds 5 reactions and 30 genes.

1. acyl-CoA:sn-glycerol-3-phosphate 1-O-acyltransferase
   an acyl-CoA + sn-glycerol 3-phosphate => a 1-acyl-sn-glycerol 3-phosphate + CoA  (cytosol)
   Genes: (CBJ27079.1) or (CBJ25625.1)

2. acyl-CoA:1-acyl-sn-glycerol-3-phosphate 2-O-acyltransferase
   a 1-acyl-sn-glycerol 3-phosphate + an acyl-CoA => CoA + a 1,2-diacyl-sn-glycerol 3-phosphate  (cytosol)
   Genes: (CBN75121.1) or (CBN75188.1) or (CBN78066.1) or (CBJ29775.1) or (CBN79068.1) or (CBJ26621.1) or (CBJ33474.1) or (CBJ26656.1) or (CBJ27128.1) or (CBN75175.1)

3. phosphatidate phosphatase
   a 1,2-diacyl-sn-glycerol 3-phosphate + H2O => a 1,2-diacyl-sn-glycerol + phosphate  (cytosol)
   Genes: (CBJ27367.1) or (CBJ30239.1) or (CBJ30491.1) or (CBN80070.1) or (CBJ48752.1)

4. diacylglycerol O-acyltransferase
   an acyl-CoA + a 1,2-diacyl-sn-glycerol => a triacyl-sn-glycerol + CoA  (cytosol)
   Genes: (CBJ48486.1) or (CBN75192.1) or (CBN79671.1) or (CBJ30668.1) or (CBN75531.1) or (CBN77838.1) or (CBJ48930.1) or (CBN77837.1) or (CBJ34123.1) or (CBJ33242.1) or (CBN77027.1)

5. diacylglycerol kinase (CTP)
   CTP + a 1,2-diacyl-sn-glycerol => CDP + a 1,2-diacyl-sn-glycerol 3-phosphate + H+  (cytosol)
   Genes: (CBJ28014.1) or (CBN75152.1)